AGORA2 Escherichia coli BL21DE3: Plant polysaccharide degradation
Organism: Escherichia coli BL21DE3
7 reactions and 6 genes.

- Apigenin 7-O-beta-D-glucoside + UDP-apiose ⇌ Apigenin 7-O-[beta-D-apiosyl-(1->2)-beta-D-glucoside] + H+ + UDP in the cytosol. UDP-apiose:apigenin 7-O-beta-D-glucoside 2-O-beta-D-apiofuranosyltransferase, encoded by B21_RS01855.
- L-arabinose + ATP ⇌ ADP + beta-L-Arabinose 1-phosphate in the cytosol. ATP:L-arabinose 1-phosphotransferase, encoded by B21_RS19860 or WP_000144075.1.
- H2O + Melibiose → D-Galactose + D-glucose in the cytosol. a-galactosidase (melibiose) (EC 3.2.1.22), encoded by B21_RS21005.
- H2O + Stachyose ⇌ D-Galactose + Raffinose in the cytosol. a-galactosidase (stachyose) (EC 3.2.1.22), encoded by B21_RS21005.
- H2O + Raffinose → D-Galactose + Sucrose in the cytosol. Raffinose galactohydrolase (EC 3.2.1.22), encoded by B21_RS21005.
- H2O + Sucrose → D-Fructose + D-glucose in the cytosol. sucrose hydrolyzing enzyme (EC 3.2.1.26), encoded by B21_RS03555.
- Benzaldehyde cyanohydrin + Vicianose ⇌ H2O + (R)-Vicianin in the cytosol. Vicianin hydrolase, encoded by B21_RS18615.

Genes: B21_RS01855, B21_RS19860, WP_000144075.1, B21_RS21005, B21_RS03555, B21_RS18615